A KEGG organism pathway
Organism: Chlamydia trachomatis RC-J/953 (Prokaryotes > Bacteria > Chlamydiota > Chlamydia)
The steps and any description are KEGG's general ones. This genome's genes are matched to them by orthology.

Interactions and regulation (reference wiring, genes placed by orthology)
- CTRC953_02790 [lpxA] activates KDO2-lipid A.

Genes
- CTRC953_01375: N-acetylmuramoyl-L-alanine amidase [K01448; EC 3.5.1.28]
- CTRC953_04370: serine protease [K04771; EC 3.4.21.107]
- CTRC953_02790: UDP-N-acetylglucosamine acyltransferase [K00677; EC 2.3.1.129]

The pathway described above: Cationic antimicrobial peptide (CAMP) resistance - Chlamydia trachomatis RC-J/953
KEGG pathway cthj01503
Class: Human Diseases > Drug resistance: antimicrobial

Cationic antimicrobial peptides (CAMPs) play an important role in host defense against microbial infection and are key components of the innate immune response. These are found among all classes of life ranging from prokaryotes to humans. In addition to the natural peptides, thousands of synthetic variants have been produced. CAMPs weaken the integrity of the bacterial inner and outer membranes and subsequently kill bacterial cells. On the other hand, bacteria have developed a number of mechanisms against CAMPs. These resistance mechanisms include decreased affinity to CAMPs by substitution of anionic cell surface constituents with cationic molecules; biosynthesis and crosslinking of cell envelope components; external trapping mechanisms that bind or neutralize the CAMPs by direct secretion of proteins, or the release of CAMPs binding molecules from the host cell surface; membrane efflux pumps; and production of peptidases.
